One subsystem of newmethylococcus_new (xinlia/BuildGEM), a genome-scale metabolic model of an organism or community that the file does not name: 13 reactions and 11 genes.

1. ATP:N-acetylmuramate 1-phosphotransferase, EC 2.7.1.-
   ATP + N-Acetylmuramate -> Adenosine 5'-diphosphate + N-Acetylmuramicacidalpha-1-phosphate  (cytoplasm)
   Genes: MCA0600

2. UTP:N-acetyl-alpha-D-muramate-1-phosphate uridylyltransferase, EC 2.7.7.-
   Uridine triphosphate + N-Acetylmuramicacidalpha-1-phosphate -> Diphosphoric acid + UDP-N-acetylmuramic acid;  (cytoplasm)
   Genes: MCA0599

3. Acetyl-CoA:D-glucosamine-1-phosphate N-acetyltransferase, EC 2.3.1.157
   Acetyl coenzyme A + D-Glucosamine 1-phosphate -> CoA + N-Acetyl-alpha-D-glucosamine 1-phosphate  (cytoplasm)
   Genes: MCA0014

4. UTP:N-acetyl-alpha-D-glucosamine-1-phosphate uridylyltransferase, EC 2.7.7.23
   Uridine triphosphate + N-Acetyl-alpha-D-glucosamine 1-phosphate -> Diphosphoric acid + UDP-N-acetylglucosamine  (cytoplasm)
   Genes: MCA0014

5. Phosphoenolpyruvate:UDP-N-acetyl-D-glucosamine 1-carboxyvinyl-transferase, EC 2.5.1.7
   UDP-N-acetylglucosamine + Phosphoenolpyruvate -> Phosphoric acid + UDP-N-acetylglucosamine enolpyruvate;  (cytoplasm)
   Genes: MCA1965

6. UDP-N-acetylmuramate:NADP+ oxidoreductase, EC 1.3.1.98
   Hydron + Reduced nicotinamide adenine dinucleotide phosphate + UDP-N-acetylglucosamine enolpyruvate; -> NADP+ + UDP-N-acetylmuramic acid;  (cytoplasm)
   Genes: MCA2427

7. UDP-N-acetylmuramate:NADP+ oxidoreductase, EC 1.3.1.98
   Hydron + Reduced nicotinamide adenine dinucleotide + UDP-N-acetylglucosamine enolpyruvate; -> NAD+ + UDP-N-acetylmuramic acid;  (cytoplasm)
   Genes: MCA2427

8. UDP-N-acetyl-D-glucosamine 4-epimerase, EC 5.1.3.2
   UDP-N-acetylglucosamine -> UDP-N-acetyl-alpha-D-galactosamine  (cytoplasm)
   Genes: MCA0612 or MCA2451

9. D-Glucosamine 1-phosphate 1,6-phosphomutase;, EC 5.4.2.10
   D-Glucosamine 1-phosphate <-> D-Glucosamine phosphate  (cytoplasm)
   Genes: MCA1847

10. UDP-glucuronate 4-epimerase, EC 5.1.3.6
   UDP-alpha-D-glucuronate <-> UDPgalacturonate  (cytoplasm)
   Genes: MCA2449

11. UDP-D-glucuronate carboxy-lyase (UDP-D-xylose-forming), EC 4.1.1.35
   UDP-alpha-D-glucuronate -> CO2 + UDP-alpha-D-xylose  (cytoplasm)
   Genes: MCA1165

12. chitobiose N-acetylglucosaminohydrolase, EC 3.2.1.52
   H2O + N,N'-Diacetylchitobiose -> 2 2-Acetamido-2-deoxy-D-glucose;  (cytoplasm)
   Genes: MCA1984

13. ATP:N-acetyl-D-glucosamine 1-phosphotransferase, EC 2.7.1.162, 2.7.1.-
   ATP + 2-Acetamido-2-deoxy-D-glucose; -> Adenosine 5'-diphosphate + N-Acetyl-alpha-D-glucosamine 1-phosphate  (cytoplasm)
   Genes: MCA0600

Subsystem: Amino sugar and nucleotide sugar metabolism